One subsystem of 1262924.0 (lanl/friendlyNets), a genome-scale metabolic model of Prevotella sp. CAG:279: 4 reactions and 3 genes.
The model file names no subsystems; reactions are grouped by the subsystem or pathway that their identifiers have in BiGG, VMH, KEGG or MetaCyc, so a group may be only a fragment of its pathway.

reaction | equation | compartment | EC | gene rule | PMID
S-(hydroxymethyl)glutathione synthase | Formaldehyde + GSH <=> S-(Hydroxymethyl)glutathione | cytosol | 4.4.1.22 | - | -
ATP:D-fructose-6-phosphate 1-phosphotransferase | D-fructose-6-phosphate + ATP => D-fructose-1,6-bisphosphate + ADP + H+ | cytosol | 2.7.1.11 | CDE41082.1 | -
D-Fructose-1,6-bisphosphate 1-phosphohydrolase | H2O + D-fructose-1,6-bisphosphate => Phosphate + D-fructose-6-phosphate | cytosol | 3.1.3.11 | CDE41694.1 | -
D-fructose-1,6-bisphosphate D-glyceraldehyde-3-phosphate-lyase (glycerone-phosphate-forming) | D-fructose-1,6-bisphosphate <=> Glycerone-phosphate + Glyceraldehyde3-phosphate | cytosol | 4.1.2.13 | CDE41579.1 | -

Subsystem: Methane metabolism